# De Novo Triacylglycerol Biosynthesis TG(i-22:0/i-12:0/a-25:0) (PW167112)

Organism: Bos taurus
Category: Metabolic
Propagated by homology from PW043022

## Summary
A triglyceride (TG, triacylglycerol, TAG, or triacylglyceride) is an ester derived from glycerol and three fatty acids. Triglycerides are the main constituents of body fat in humans and other animals, as well as vegetable fat. They are also present in the blood to enable the bidirectional transference of adipose fat and blood glucose from the liver, and are a major component of human skin oils. (Wikipedia) De novo biosynthesis of triglycerides is also known as the phosphatidic acid pathway, and it is mainly associated with the liver and adipose tissue. All membrane-localized enzymes are coloured dark green in the image. First, dihydroxyacetone phosphate (or glycerone phosphate) from glycolysis is used by the cytosolic enzyme glycerol-3-phosphate dehydrogenase [NAD(+)] to synthesize sn-glycerol 3-phosphate. Second, the mitochondrial outer membrane enzyme glycerol-3-phosphate acyltransferase esterifies an acyl-group to the sn-1 position of sn-glycerol 3-phosphate to form 1-acyl-sn-glycerol 3-phosphate (lysophosphatidic acid or LPA). The next three steps are localized to the endoplasmic reticulum membrane. The enzyme 1-acyl-sn-glycerol-3-phosphate acyltransferase converts LPA into phosphatidic acid (1,2-diacyl-sn-glycerol 3-phosphate) by esterifying an acyl-group to the sn-2 position of the glycerol backbone. Next, magnesium-dependent phosphatidate phosphatase catalyzes the conversion of phosphatidic acid into diacylglycerol. Last, the enzyme diacylglycerol O-acyltransferase synthesizes triacylglycerol from diacylglycerol and a fatty acyl-CoA.

## Reactions among these elements
1. Dihydroxyacetone phosphate + NADH => Glycerol 3-phosphate + NAD; catalysed by Glycerol-3-phosphate dehydrogenase [NAD(+)], cytoplasmic (GPD1)
2. Isodocosanoyl-CoA + Glycerol 3-phosphate => Coenzyme A + LysoPA(i-22:0/0:0); catalysed by Glycerol-3-phosphate acyltransferase (GNPAT)
3. LysoPA(i-22:0/0:0) + Isododecanoyl-CoA => Coenzyme A + PA(i-22:0/i-12:0); catalysed by 1-Acyl-sn-glycerol-3-phosphate acyltransferase (AGPAT1)
4. PA(i-22:0/i-12:0) + Water => DG(i-22:0/i-12:0/0:0) + Phosphate; catalysed by Phosphatidate phosphatase
5. DG(i-22:0/i-12:0/0:0) + Anteisopentacosanoyl-CoA => TG(i-22:0/i-12:0/a-25:0) + Coenzyme A; catalysed by Diacylglycerol O-acyltransferase

## Proteins
Glycerol-3-phosphate dehydrogenase [NAD(+)], cytoplasmic (GPD1, Q5EA88)

## Metabolites
Anteisopentacosanoyl-CoA; Coenzyme A; DG(i-22:0/i-12:0/0:0); Dihydroxyacetone phosphate; Glycerol 3-phosphate; Hydrogen Ion; Isodocosanoyl-CoA; Isododecanoyl-CoA; LysoPA(i-22:0/0:0); NAD; NADH; PA(i-22:0/i-12:0); Phosphate; TG(i-22:0/i-12:0/a-25:0); Water